# Carbon fixation pathways in prokaryotes - Salmonella enterica subsp. enterica serovar Agona 24249
KEGG pathway sens00720
Organism: Salmonella enterica subsp. enterica serovar Agona 24249 (Prokaryotes > Bacteria > Enterobacteria > Salmonella)
Genes are placed on KEGG's reference pathway by orthology. The organism may not use every step.
Class: Metabolism > Energy metabolism

[Reactions]
* Succinate <=> Fumarate. Quinone + Succinate <=> Hydroquinone + Fumarate (R02164, EC 1.3.5.1). Catalysed by succinate dehydrogenase flavoprotein subunit: sdhA (Q786_03550); succinate dehydrogenase iron-sulfur subunit: sdhB (Q786_03555); succinate dehydrogenase cytochrome b subunit: sdhC (Q786_03540); succinate dehydrogenase membrane anchor subunit: sdhD (Q786_03545); succinate dehydrogenase flavoprotein subunit: Q786_21380; succinate dehydrogenase iron-sulfur subunit: Q786_21375; succinate dehydrogenase subunit C: Q786_21370.
* Fumarate <=> (S)-Malate. (S)-Malate <=> Fumarate + H2O (R01082, EC 4.2.1.2). Catalysed by fumarate hydratase D: Q786_08315; fumarate hydratase, class I: Q786_07910, Q786_21115; fumarate hydratase subunit alpha: Q786_03695; fumarate hydratase subunit beta: Q786_03690; fumarate hydratase, class II: fumC (Q786_07905).
* Acetyl-CoA => Pyruvate. 2 Reduced ferredoxin + Acetyl-CoA + CO2 + 2 H+ <=> 2 Oxidized ferredoxin + Pyruvate + CoA (R01196, EC 1.2.7.1). Catalysed by pyruvate-ferredoxin/flavodoxin oxidoreductase: Q786_06950.
* Acetyl-CoA => Pyruvate. Pyruvate + CoA + Oxidized flavodoxin <=> Acetyl-CoA + CO2 + Reduced flavodoxin (R10866, EC 1.2.8.1). Catalysed by pyruvate-ferredoxin/flavodoxin oxidoreductase: Q786_06950.
* Pyruvate => Phosphoenolpyruvate. ATP + Pyruvate + H2O <=> AMP + Phosphoenolpyruvate + Orthophosphate (R00199, EC 2.7.9.2). Catalysed by pyruvate, water dikinase: Q786_08505.
* Phosphoenolpyruvate => Oxaloacetate. Orthophosphate + Oxaloacetate <=> H2O + Phosphoenolpyruvate + CO2 (R00345, EC 4.1.1.31). Catalysed by phosphoenolpyruvate carboxylase: Q786_20195.
* Oxaloacetate => (S)-Malate. (S)-Malate + NAD+ <=> Oxaloacetate + NADH + H+ (R00342, EC 1.1.1.37). Catalysed by malate dehydrogenase: Q786_16380.

[Other genes on the map]
* [EC:4.2.1.2]

[Modules complete in this genome]
* Phosphate acetyltransferase-acetate kinase pathway, acetyl-CoA => acetate (M00579)
